Path2Models BMID000000140852: Inositol phosphate metabolism
Organism: Methanocaldococcus vulcanius (strain ATCC 700851 / DSM 12094 / M7)
5 reactions and 4 genes.
The model assigns no subsystems; reactions are grouped by the KEGG pathway of their KEGG reaction, so a group may be only a fragment of its pathway. Arrows are two-way because the pipeline did not curate directions.

- glycerone phosphate ⇌ D-glyceraldehyde 3-phosphate in the intracellular. D-glyceraldehyde-3-phosphate aldose-ketose-isomerase (EC 5.3.1.1), encoded by tpiA [Metvu_1713] or MetaCyc_GHFP_1748_MONOMER.
- H2O + 1D-myo-inositol 4-phosphate(2-) ⇌ myo-inositol + phosphate in the intracellular. 1D-myo-Inositol 4-phosphate phosphohydrolase (EC 3.1.3.25), encoded by METVU_RS05410 [Metvu_1107] or MetaCyc_GHFP_1120_MONOMER.
- H2O + 1D-myo-inositol 3-phosphate(2-) ⇌ myo-inositol + phosphate in the intracellular. 1D-myo-Inositol 3-phosphate phosphohydrolase (EC 3.1.3.25), encoded by METVU_RS05410 [Metvu_1107] or MetaCyc_GHFP_1120_MONOMER.
- H2O + 1D-myo-inositol 1-phosphate(2-) ⇌ myo-inositol + phosphate in the intracellular. 1D-myo-Inositol 1-phosphate phosphohydrolase (EC 3.1.3.25), encoded by METVU_RS05410 [Metvu_1107].
- beta-D-glucose 6-phosphate(2-) ⇌ 1D-myo-inositol 3-phosphate(2-) in the intracellular. 1D-myo-inositol-3-phosphate lyase (isomerizing) (EC 5.5.1.4), no gene assigned.

Genes: tpiA, MetaCyc_GHFP_1748_MONOMER, METVU_RS05410, MetaCyc_GHFP_1120_MONOMER